HOT1A3_DRAM_gapfill_model_SEED_model (wosnat/HOT1A3-model): Galactose metabolism
Organism: an organism or community that the file does not name
14 reactions and 6 genes.
The model file names no subsystems; reactions are grouped by the subsystem or pathway that their identifiers have in BiGG, VMH, KEGG or MetaCyc, so a group may be only a fragment of its pathway.

1. 3 O alpha D Galactosyl 1D myo inositol galactohydrolase, EC 3.2.1.22
   H2O + Galactinol <=> Galactose + L-Inositol  (cytosol_0)
   Genes: ACZ81_RS01000

2. Epimelibiose galactohydrolase, EC 3.2.1.22
   H2O + Epimelibiose <=> Galactose + D-Mannose  (cytosol_0)
   Genes: ACZ81_RS01000

3. melibiose galactohydrolase, EC 3.2.1.22
   H2O + Melibiose <=> D-Glucose + Galactose  (cytosol_0)
   Genes: ACZ81_RS01000

4. Galactosylglycerol galactohydrolase, EC 3.2.1.22
   H2O + Galactosylglycerol <=> Glycerol + Galactose  (cytosol_0)
   Genes: ACZ81_RS01000

5. ATP:D-galactose 1-phosphotransferase, EC 2.7.1.6
   ATP + Galactose => ADP + H+ + D-Galactose 1-phosphate  (cytosol_0)
   Genes: ACZ81_RS00975

6. UDPglucose:alpha-D-galactose-1-phosphate uridylyltransferase, EC 2.7.7.12
   UDP-glucose + D-Galactose 1-phosphate <=> UDP-galactose + Glucose-1-phosphate  (cytosol_0)
   Genes: ACZ81_RS00970

7. UDPglucose 4-epimerase, EC 5.1.3.2
   UDP-glucose <=> UDP-galactose  (cytosol_0)
   Genes: ACZ81_RS04670

8. Melibiitol galactohydrolase, EC 3.2.1.22
   H2O + Melibiitol <=> Galactose + Sorbitol  (cytosol_0)
   Genes: ACZ81_RS01000

9. D-Galactonate hydro-lyase, EC 4.2.1.6
   D-Galactonate => H2O + 2-Dehydro-3-deoxy-D-galactonate  (cytosol_0)
   Genes: ACZ81_RS03220

10. a-galactosidase (stachyose), EC 3.2.1.22
   H2O + Stachyose => Galactose + Melitose  (cytosol_0)
   Genes: ACZ81_RS01000

11. Raffinose galactohydrolase, EC 3.2.1.22
   H2O + Melitose => Sucrose + Galactose  (cytosol_0)
   Genes: ACZ81_RS01000

12. rxn03838, EC 3.2.1.22
   H2O + Manninotriose => Galactose + Melibiose  (cytosol_0)
   Genes: ACZ81_RS01000

13. ATP:D-galactose 1-phosphotransferase, EC 2.7.1.6
   ATP + alpha-D-Galactose => ADP + H+ + D-Galactose 1-phosphate  (cytosol_0)
   Genes: ACZ81_RS00975

14. Lactose galactohydrolase, EC 3.2.1.108
   H2O + beta-Lactose => beta D-Galactose + ALPHA-D-GLUCOSE  (cytosol_0)
   Genes: ACZ81_RS01185

Genes: ACZ81_RS01000, ACZ81_RS03220, ACZ81_RS04670, ACZ81_RS00975, ACZ81_RS00970, ACZ81_RS01185